Cardiolipin Biosynthesis CL(14:1(9Z)/14:1(11Z)/18:0/26:0) (SMP0009617, PW010475)

Organism: Saccharomyces cerevisiae
Category: Metabolite Pathway / Metabolic

Summary:
The biosynthesis of cardiolipin (CL) begins in the endoplasmic reticulum. Glycerone phosphate interacts with an NADPH resulting in the release of NADP and glycerol 3-phosphate. Glycerol 3-phosphate reacts with glycerol-3-phosphate O-acyltransferase resulting in the release of 1-acyl-sn-glycerol 3-phosphate (lysophosphatidic acid or LysoPA). The resulting compound reacts with an acyl-CoA via lysophosphatidate acyltransferase, resulting in the release of a phosphatidic acid (PA or 1,2-diacyl-sn-glycerol 3-phosphate). Phosphatidic acid is transported to the mitochondrial outer membrane. Once in, it gets transported into the mitochondrial inner membrane. The phosphatidic acid reacts with cytidine triphosphate through a phosphatidate cytidyltransferase resulting in the release of a CDP-diacylglycerol (CDP-DG). The resulting compound reacts with a glycerol 3-phosphate through a CDP-diacylglycerol-glycerol-3-phosphate 3-phosphatidyltransferase resulting in the release of cytidine monophosphate and phosphatidylglycerophosphate (PGP). PGP reacts with phosphatidylglycerophosphatase GEP4 resulting in the release of phosphatidylglycerol (PG). PG reacts with a CDP-DG through a cardiolipin synthase resulting in the release of CL and cytidine monophosphate. Cardiolipin remodelling begins with the removal of an acyl chain to form 1-monolysocardiolipin (1-MLCL) via the lipase Cld1p. This is followed by the enzyme Taz1p transferring an acyl chain from a phospholipid (e.g. phosphatidylcholine) to reform cardiolipin.

Proteins:
Glycerol-3-phosphate O-acyltransferase 2 (GPT2, P36148); Glycerol-3-phosphate O-acyltransferase 1 (SCT1, P32784); acyl-CoA:lyso-phospholipid acyltransferase (ALE1, Q08548); Probable 1-acyl-sn-glycerol-3-phosphate acyltransferase (SLC1, P33333); Lipase 4 (TGL4, P36165); Lysophosphatidic acid:oleoyl-CoA acyltransferase 1 (LOA1, Q06508); Lipase 5 (TGL5, Q12043); CDP-diacylglycerol--glycerol-3-phosphate 3-phosphatidyltransferase (PGS1, P25578); Phosphatidate cytidylyltransferase, mitochondrial (TAM41, P53230); Phosphatidylglycerophosphatase GEP4, mitochondrial (GEP4, P38812); Protein UPS1, mitochondrial (UPS1, Q05776); Mitochondrial distribution and morphology protein 34 (MDM34, P53083); Phosphatidate cytidylyltransferase (CDS1, P38221); Mitochondrial distribution and morphology protein 35 (MDM35, O60200); Maintenance of mitochondrial morphology protein 1 (MMM1, P41800); Mitochondrial distribution and morphology protein 10 (MDM10, P18409); Mitochondrial distribution and morphology protein 12 (MDM12, Q92328); Cardiolipin synthase (CMP-forming) (CRD1, Q07560); lipase Cldp1 (CENPK1137D_3078, N1P9W4); transacylase Taz1p (CENPK1137D_1833, N1NWI7)

Metabolites:
(2E)-Hexadecenoyl-CoA; 1-MLCL(0:0/16:0/16:0/16:0); 1-palmitoylglycerol 3-phosphate; 2-MLCL(16:0/16:0/16:0/0:0); CDP-DG(14:1(9Z)/14:1(11Z)); CDP-DG(18:0/26:0); CL(14:1(9Z)/14:1(11Z)/18:0/26:0); Coenzyme A; Cytidine monophosphate; Cytidine triphosphate; Glycerol 3-phosphate; Glycerone phosphate; Hydrogen Ion; NADP; NADPH; PA(14:1(9Z)/14:1(11Z)); PG(16:0/16:0); PGP(16:0/16:0); Palmityl-CoA; Phosphate; Pyrophosphate; Water

Reactions and transport:
1. Hydrogen Ion + Glycerone phosphate + NADPH => NADP + Glycerol 3-phosphate
2. (2E)-Hexadecenoyl-CoA + Glycerol 3-phosphate => Coenzyme A + 1-palmitoylglycerol 3-phosphate; enzyme: Glycerol-3-phosphate O-acyltransferase (GPT2, SCT1)
3. Palmityl-CoA + 1-palmitoylglycerol 3-phosphate => Coenzyme A + PA(14:1(9Z)/14:1(11Z)); enzyme: oleoyl-CoA: lysophosphatidate acyltransferase (LOA1, ALE1, TGL4, SLC1, TGL5)
4. Transport: PA(14:1(9Z)/14:1(11Z)) [Endoplasmic Reticulum] => PA(14:1(9Z)/14:1(11Z)) [Mitochondrial Outer Membrane]; transporter: ERMES COMPLEX (MMM1, MDM12, MDM10, MDM34)
5. Transport: PA(14:1(9Z)/14:1(11Z)) [Mitochondrial Outer Membrane] => PA(14:1(9Z)/14:1(11Z)) [Inner Membrane]; transporter: Ups1/Mdm35p heterodimer (UPS1, MDM35)
6. Cytidine triphosphate + Hydrogen Ion + PA(14:1(9Z)/14:1(11Z)) => CDP-DG(14:1(9Z)/14:1(11Z)) + Pyrophosphate; enzyme: Phosphatidate cytidylyltransferase (CDS1, TAM41); EC 2.7.7.41
7. CDP-DG(14:1(9Z)/14:1(11Z)) + Glycerol 3-phosphate => Cytidine monophosphate + PGP(16:0/16:0) + Hydrogen Ion; enzyme: CDP-diacylglycerol--glycerol-3-phosphate 3-phosphatidyltransferase (PGS1); EC 2.7.8.5
8. Water + PGP(16:0/16:0) => PG(16:0/16:0) + Phosphate; enzyme: Phosphatidylglycerophosphatase GEP4, mitochondrial (GEP4); EC 3.1.3.27
9. PG(16:0/16:0) + CDP-DG(18:0/26:0) => Cytidine monophosphate + CL(14:1(9Z)/14:1(11Z)/18:0/26:0) + Hydrogen Ion; enzyme: Cardiolipin synthase (CMP-forming) (CRD1); EC 2.7.8.41
10. CL(14:1(9Z)/14:1(11Z)/18:0/26:0) => CL(14:1(9Z)/14:1(11Z)/18:0/26:0) (the change is not specified)
11. CL(14:1(9Z)/14:1(11Z)/18:0/26:0) => 1-MLCL(0:0/16:0/16:0/16:0); enzyme: lipase Cldp1 (CENPK1137D_3078)
12. 1-MLCL(0:0/16:0/16:0/16:0) => 2-MLCL(16:0/16:0/16:0/0:0)
13. 2-MLCL(16:0/16:0/16:0/0:0) => 2-MLCL(16:0/16:0/16:0/0:0) (the change is not specified)
14. 2-MLCL(16:0/16:0/16:0/0:0) => CL(14:1(9Z)/14:1(11Z)/18:0/26:0); enzyme: transacylase Taz1p (CENPK1137D_1833)

References:
PMID 8196651, PMID 7961476, PMID 15210723, PMID 7476212, PMID 8789261, PMID 9169874, PMID 11544256, PMID 8196765, PMID 24374639, PMID 7608137, PMID 1332308, PMID 8972579, PMID 8203164